Transport, Peroxisomal in Komagataella pastoris
Subsystem of Pichia pastoris GEM model (Ampholyt/ppa-yli-comparison), a genome-scale metabolic model of Komagataella pastoris. It holds 55 reactions.

- H+ [cytosol] + 3-(4-Hydroxyphenyl)pyruvate [cytosol] <-> H+ [peroxisome] + 3-(4-Hydroxyphenyl)pyruvate [peroxisome]. 3-(4-hydroxyphenyl)pyruvate peroxisomal transport via proton symport, no gene assigned.
- 4-Hydroxy-2-oxoglutarate [cytosol] <-> 4-Hydroxy-2-oxoglutarate [peroxisome]. 4-hydroxy-2-oxoglutarate peroxisomal transport via diffusion, no gene assigned.
- O-Acetylcarnitine [peroxisome] <-> O-Acetylcarnitine [cytosol]. acetylcarnitine transport out of peroxisome, no gene assigned.
- Carnitine [cytosol] + O-Acetylcarnitine [peroxisome] <-> O-Acetylcarnitine [cytosol] + Carnitine [peroxisome]. carnitine-acetylcarnitine carrier, peroxisomal, no gene assigned.
- Carnitine [cytosol] <-> Carnitine [peroxisome]. carnitine transport into peroxsiome, no gene assigned.
- Carnitine [cytosol] + O-Octanoylcarnitine [peroxisome] <-> Carnitine [peroxisome] + O-Octanoylcarnitine [cytosol]. acetylcarnitine/carnitine mitochondrial shuttle, no gene assigned.
- Acetate [cytosol] <-> Acetate [peroxisome]. acetate transport, peroxisomal, no gene assigned.
- 2-Oxoglutarate [cytosol] <-> 2-Oxoglutarate [peroxisome]. AKG transporter, peroxisome, no gene assigned.
- 2-Oxoglutarate [cytosol] + L-Malate [peroxisome] <-> L-Malate [cytosol] + 2-Oxoglutarate [peroxisome]. alpha-ketoglutarate/malate transporter into peroxisomes, no gene assigned.
- L-Malate [cytosol] + Citrate [peroxisome] <-> L-Malate [peroxisome] + Citrate [cytosol]. citrate/malate antiport into peroxisome, no gene assigned.
- Isocitrate [peroxisome] + Citrate [cytosol] <-> Isocitrate [cytosol] + Citrate [peroxisome]. citrate/isocitrate antiport into peroxisome, no gene assigned.
- Citrate [cytosol] <-> Citrate [peroxisome]. Citrate transport into peroxisomes via diffusion, no gene assigned.
- Oxaloacetate [cytosol] + L-Malate [peroxisome] <-> L-Malate [cytosol] + Oxaloacetate [peroxisome]. malate/oxaloacetate shuttle, no gene assigned.
- CO2 [cytosol] <-> CO2 [peroxisome]. CO2 peroxisomal transport, no gene assigned.
- L-Cystathionine [cytosol] <-> L-Cystathionine [peroxisome]. cystathione peroxisomal transport, no gene assigned.
- L-erythro-4-Hydroxyglutamate [cytosol] <-> L-erythro-4-Hydroxyglutamate [peroxisome]. L-erythro-4-hydroxyglutamate peroxisomal transport via diffusion, no gene assigned.
- Decanoate [cytosol] <-> Decanoate [peroxisome]. fatty acid peroxisomal transport, no gene assigned.
- Dodecanoate [cytosol] <-> Dodecanoate [peroxisome]. fatty acid peroxisomal transport, no gene assigned.
- octanoate [cytosol] <-> octanoate [peroxisome]. fatty acid peroxisomal transport, no gene assigned.
- Glyoxylate [cytosol] <-> Glyoxylate [peroxisome]. glyoxylate transport, peroxisomal, no gene assigned.
- H+ [cytosol] + L-Homocysteine [cytosol] <-> H+ [peroxisome] + L-Homocysteine [peroxisome]. Homocysteine peroxisomal transport via proton symport, no gene assigned.
- H+ [cytosol] + Nicotinamide D-ribonucleotide [cytosol] <-> H+ [peroxisome] + Nicotinamide D-ribonucleotide [peroxisome]. NMN peroxisomal transport via proton symport, no gene assigned.
- H+ [cytosol] + Phosphate [cytosol] <-> H+ [peroxisome] + Phosphate [peroxisome]. phosphate peroxisomal transport via proton symport, no gene assigned.
- H+ [cytosol] + Pyruvate [cytosol] <-> H+ [peroxisome] + Pyruvate [peroxisome]. pyruvate peroxisomal transport via proton symport, no gene assigned.
- H+ [cytosol] + L-Tyrosine [cytosol] <-> H+ [peroxisome] + L-Tyrosine [peroxisome]. tyrosine mitochondrial transport via proton symport, no gene assigned.
- H2O [cytosol] + ATP [cytosol] + Tetradecenoyl-CoA [cytosol] <-> H+ [cytosol] + Phosphate [cytosol] + ADP [cytosol] + Tetradecenoyl-CoA [peroxisome]. fatty acid peroxisomal transport via ABC system, no gene assigned.
- H2O [cytosol] + ATP [cytosol] + Hexadecenoyl-CoA [cytosol] <-> H+ [cytosol] + Phosphate [cytosol] + ADP [cytosol] + Hexadecenoyl-CoA [peroxisome]. fatty acyl-CoA peroxisomal transport via ABC system, no gene assigned.
- Oxidized thioredoxin [cytosol] <-> Oxidized thioredoxin [peroxisome]. oxidized thioredoxin peroxisomal transport via diffusion, no gene assigned.
- Reduced thioredoxin [cytosol] <-> Reduced thioredoxin [peroxisome]. reduced thioredoxin peroxisomal transport via diffusion, no gene assigned.
- CoA [cytosol] <-> CoA [peroxisome]. coenzyme A transport, peroxisomal, no gene assigned.
- D-Alanine [cytosol] <-> D-Alanine [peroxisome]. D-Alanine transport to perixosome, no gene assigned.
- Diphosphate [peroxisome] <-> Diphosphate [cytosol]. Diphosphate transporter, peroxisome, no gene assigned.
- Succinate [peroxisome] <-> Succinate [cytosol]. succinate transporter, peroxisome, no gene assigned.
- Crotonoyl-CoA [peroxisome] <-> Crotonoyl-CoA [cytosol]. Crotonoyl-CoA transport into peroxisomes via diffusion, no gene assigned.
- H2O [cytosol] + ATP [cytosol] + (9Z,12Z,15Z)-Octadecatrienoyl-CoA [cytosol] <-> H+ [cytosol] + Phosphate [cytosol] + ADP [cytosol] + (9Z,12Z,15Z)-Octadecatrienoyl-CoA [peroxisome]. peroxisomal transport of (9Z,12Z,15Z)-Octadecatrienoyl-CoA, no gene assigned.
- H2O [cytosol] + ATP [cytosol] + Tetracosanoyl-CoA [cytosol] <-> H+ [cytosol] + Phosphate [cytosol] + ADP [cytosol] + Tetracosanoyl-CoA [peroxisome]. peroxisomal transport of tetracosanoyl-CoA, no gene assigned.
- H2O [cytosol] + ATP [cytosol] + Hexacosanoyl-CoA [cytosol] <-> H+ [cytosol] + Phosphate [cytosol] + ADP [cytosol] + Hexacosanoyl-CoA [peroxisome]. peroxisomal transport of tatradecanoyl-CoA, no gene assigned.
- L-Aspartate [cytosol] + L-Glutamate [peroxisome] <-> L-Glutamate [cytosol] + L-Aspartate [peroxisome]. aspartate-glutamate peroxisomal shuttle, no gene assigned.
- Ammonium [cytosol] <-> Ammonium [peroxisome]. ammonia peroxisomal transport, no gene assigned.
- H2O [cytosol] + ATP [cytosol] + Octadecynoyl-CoA [cytosol] <-> H+ [cytosol] + Phosphate [cytosol] + ADP [cytosol] + Octadecynoyl-CoA [peroxisome]. fatty acyl-CoA peroxisomal transport via ABC system, no gene assigned.
- Methanol [cytosol] <-> Methanol [peroxisome]. Methanol peroxisomal transport, no gene assigned.
- Oxygen [peroxisome] <-> Oxygen [cytosol]. oxygen peroxisomal transport, no gene assigned.
- ATP [cytosol] + AMP [peroxisome] + H+ [peroxisome] <-> H+ [cytosol] + AMP [cytosol] + ATP [peroxisome]. AMP/ATP transporter, peroxisomal, no gene assigned.
- ATP [cytosol] + H+ [peroxisome] + ADP [peroxisome] <-> H+ [cytosol] + ADP [cytosol] + ATP [peroxisome]. ADP/ATP transporter, peroxisomal, no gene assigned.
- H2O [cytosol] + ATP [cytosol] + Tetradecanoyl-CoA [cytosol] <-> H+ [cytosol] + Phosphate [cytosol] + ADP [cytosol] + Tetradecanoyl-CoA [peroxisome]. fatty acid peroxisomal transport via ABC system, no gene assigned.
- H2O [cytosol] + ATP [cytosol] + Palmitoyl-CoA [cytosol] <-> H+ [cytosol] + Phosphate [cytosol] + ADP [cytosol] + Palmitoyl-CoA [peroxisome]. fatty acyl-CoA peroxisomal transport via ABC system, no gene assigned.
- H2O [cytosol] + ATP [cytosol] + Stearoyl-CoA [cytosol] <-> H+ [cytosol] + Phosphate [cytosol] + ADP [cytosol] + Stearoyl-CoA [peroxisome]. fatty acyl-CoA transport via ABC system, no gene assigned.
- H2O [cytosol] + ATP [cytosol] + Octadecenoyl-CoA [cytosol] <-> H+ [cytosol] + Phosphate [cytosol] + ADP [cytosol] + Octadecenoyl-CoA [peroxisome]. fatty acyl-CoA peroxisomal transport via ABC system, no gene assigned.
- H2O [cytosol] <-> H2O [peroxisome]. H2O transport, peroxisomal, no gene assigned.
- Dihydroxyacetone [peroxisome] <-> Dihydroxyacetone [cytosol]. Dihydroxyacetone peroxisomal transport, no gene assigned.
- Glyceraldehyde 3-phosphate [peroxisome] <-> Glyceraldehyde 3-phosphate [cytosol]. Glyceraldehyde 3-phosphate peroxisomal transport, no gene assigned.
- Formaldehyde [peroxisome] <-> Formaldehyde [cytosol]. formaldehyde peroxisomal transport, no gene assigned.
- D-Xylulose 5-phosphate [cytosol] <-> D-Xylulose 5-phosphate [peroxisome]. xylulose-5-phosphate transport, no gene assigned.
- ATP [cytosol] + Eicosanoyl-CoA [cytosol] <-> Phosphate [cytosol] + ADP [cytosol] + Eicosanoyl-CoA [peroxisome]. peroxisomal transport of eicosanoyl-CoA, no gene assigned.
- ATP [cytosol] + Docosanoyl-CoA [cytosol] <-> Phosphate [cytosol] + ADP [cytosol] + Docosanoyl-CoA [peroxisome]. peroxisomal transport of docosanoyl-CoA, no gene assigned.